Pyrimidine synthesis in an organism or community that the file does not name
Subsystem of universal_model (complicatedZ/CGP), a genome-scale metabolic model of an organism or community that the file does not name. It holds 27 reactions and 22 genes.

- 2 ATP + L-glutamine + H2O + Bicarbonate -> 2 ADP + Carbamoyl phosphate + L-glutamate + 2 H+ + phosphate in the cytosol. Carbamoyl-Phosphate Synthase (Glutamine-Hydrolysing) (EC 6.3.5.5), encoded by 591001.3.1291_1.peg or 591001.3.1292_4.peg.
- L-aspartate + Carbamoyl phosphate -> N-Carbamoyl-L-aspartate + H+ + phosphate in the cytosol. aspartate carbamoyltransferase (EC 2.1.3.2), encoded by 591001.3.1294_5.peg.
- (S)-dihydroorotate + H2O <-> N-Carbamoyl-L-aspartate + H+ in the cytosol. Dihydroorotase (EC 3.5.2.3), encoded by 591001.3.1293_6.peg or 591001.3.829_6.peg.
- ATP + L-glutamine + H2O + UTP -> ADP + CTP + L-glutamate + 2 H+ + phosphate in the cytosol. CTP Synthase (Glutamine) (EC 6.3.4.2), encoded by 591001.3.1608_19.peg.
- GTP + Thymidine -> dTMP + GDP + H+ in the cytosol. thymidine kinase GTPThymidine (EC 2.7.1.21), no gene assigned.
- ATP + Uridine -> ADP + H+ + UMP in the cytosol. Uridine Kinase (ATP:Uridine) (EC 2.7.1.213, 2.7.1.48), encoded by g.2555.peg.1003.
- GTP + Uridine -> GDP + H+ + UMP in the cytosol. uridine kinase (GTP:Uridine) (EC 2.7.1.48), encoded by g.2555.peg.1003.
- ITP(3-) + Uridine -> H+ + IDP(3-) + UMP in the cytosol. uridine kinase (ITP:Uridine) (EC 2.7.1.48), encoded by g.2555.peg.1003.
- alpha-D-Ribose 5-phosphate + uracil <-> H2O + Pseudouridine 5-phosphate in the cytosol. yUMP synthetase (EC 4.2.1.70), encoded by (g.2555.peg.696 and g.2555.peg.1361) or (unknown gene and g.2555.peg.715 and unknown genes and (g.2555.peg.268 or g.2555.peg.1147) and unknown gene).
- (S)-dihydroorotate + Ubiquinone-8 -> Orotate + Ubiquinol-8 in the cytosol. dihydoorotic acid dehydrogenase (quinone8) (EC 1.3.5.2), encoded by 575584.3.861_12.peg.
- Orotate + 5-Phospho-alpha-D-ribose 1-diphosphate -> Orotidine 5-phosphate + Diphosphate in the cytosol. Orotidine-5-phosphate pyrophosphate phosphoribosyltransferase (EC 2.4.2.10), encoded by 591001.3.1287_13.peg.
- H+ + Orotidine 5-phosphate -> CO2 + UMP in the cytosol. Orotidine-5-Phosphate Decarboxylase (EC 4.1.1.23), encoded by 591001.3.1288_14.peg.
- (S)-dihydroorotate + NAD+ <-> H+ + NADH + Orotate in the cytosol. dihydoorotic acid dehydrogenase NAD, encoded by BQ2674_RS04440 or BQ2674_RS04435.
- (S)-dihydroorotate + Menaquinone 8 -> Menaquinol 8 + Orotate in the cytosol. dihydroorotic acid (menaquinone-8) (EC 1.3.5.2), encoded by 575584.3.861_12.peg.
- (S)-dihydroorotate + O2 -> Hydrogen peroxide + Orotate in the cytosol. (S)-Dihydroorotateoxygen oxidoreductase (EC 1.3.3.1), encoded by g.210980.CDS.1139 and g.210980.CDS.1412.
- (S)-dihydroorotate + Fumarate -> Orotate + Succinate in the cytosol. Fumarate dependent DHORD (EC 1.3.98.1), encoded by 1120974.3.2410_8.peg or 1120974.3.2411_9.peg.
- Cytidine + dCTP -> CMP + dCDP + H+ in the cytosol. cytidine kinase (dCTP:Cytidine) (EC 2.7.1.48), encoded by g.29550.CDS.1827.
- Cytidine + dUTP -> CMP + dUDP + H+ in the cytosol. cytidine kinase (dUTP:Cytidine) (EC 2.7.1.48), encoded by g.29550.CDS.1827.
- Cytidine + dATP -> CMP + dADP + H+ in the cytosol. cytidine kinase (dATP:Cytidine) (EC 2.7.1.48), encoded by g.29550.CDS.1827.
- Cytidine + dGTP -> CMP + dGDP + H+ in the cytosol. cytidine kinase (dGTP:Cytidine) (EC 2.7.1.48), encoded by g.29550.CDS.1827.
- Cytidine + dTTP -> CMP + dTDP + H+ in the cytosol. cytidine kinase (dTTP:Cytidine) (EC 2.7.1.48), encoded by g.29550.CDS.1827.
- Uridine + UTP -> H+ + UDP + UMP in the cytosol. uridine kinase (UTP:Uridine) (EC 2.7.1.48), encoded by g.29550.CDS.1827.
- dCTP + Uridine -> dCDP + H+ + UMP in the cytosol. uridine kinase (dCTP:Uridine) (EC 2.7.1.48), encoded by g.29550.CDS.1827.
- dUTP + Uridine -> dUDP + H+ + UMP in the cytosol. uridine kinase (dUTP:Uridine) (EC 2.7.1.48), encoded by g.29550.CDS.1827.
- dATP + Uridine -> dADP + H+ + UMP in the cytosol. uridine kinase (dATP:Uridine) (EC 2.7.1.48), encoded by g.29550.CDS.1827.
- dGTP + Uridine -> dGDP + H+ + UMP in the cytosol. uridine kinase (dGTP:Uridine) (EC 2.7.1.48), encoded by g.29550.CDS.1827.
- dTTP + Uridine -> dTDP + H+ + UMP in the cytosol. uridine kinase (dTTP:Uridine) (EC 2.7.1.48), encoded by g.29550.CDS.1827.

Genes: 591001.3.1294_5.peg, 591001.3.1291_1.peg, 591001.3.1292_4.peg, 591001.3.1608_19.peg, 591001.3.1293_6.peg, 591001.3.829_6.peg, 591001.3.1288_14.peg, 591001.3.1287_13.peg, g.2555.peg.1003, g.2555.peg.696, g.2555.peg.1361, g.2555.peg.715, g.2555.peg.268, g.2555.peg.1147, 575584.3.861_12.peg, g.210980.CDS.1139, g.210980.CDS.1412, 1120974.3.2410_8.peg, 1120974.3.2411_9.peg, g.29550.CDS.1827, BQ2674_RS04440, BQ2674_RS04435